Folate biosynthesis in Listeria monocytogenes serotype 4b (strain F2365)
Subsystem of Path2Models BMID000000140507, a genome-scale metabolic model of Listeria monocytogenes serotype 4b (strain F2365). It holds 21 reactions and 11 genes.
The model assigns no subsystems; reactions are grouped by the KEGG pathway of their KEGG reaction, so a group may be only a fragment of its pathway. Arrows are two-way because the pipeline did not curate directions.

1. dihydrofolate:NAD+ oxidoreductase, EC 1.5.1.3
   H(+) + NADH(2-) + folate <-> dihydrofolate(2-) + NAD(+)  (intracellular)
   Genes: LMOf2365_1903

2. 5,6,7,8-tetrahydrofolate:NAD+ oxidoreductase, EC 1.5.1.3
   H(+) + NADH(2-) + dihydrofolate(2-) <-> (6S)-5,6,7,8-tetrahydrofolate + NAD(+)  (intracellular)
   Genes: LMOf2365_1903

3. 5,6,7,8-tetrahydrofolate:NAD+ oxidoreductase, EC 1.5.1.3
   2 H(+) + 2 NADH(2-) + folate <-> (6S)-5,6,7,8-tetrahydrofolate + 2 NAD(+)  (intracellular)
   Genes: LMOf2365_1903

4. 5,6,7,8-tetrahydrofolate:NADP+ oxidoreductase, EC 1.5.1.3
   H(+) + dihydrofolate(2-) + NADPH <-> NADP(+) + (6S)-5,6,7,8-tetrahydrofolate  (intracellular)
   Genes: LMOf2365_1903

5. dihydrofolate:NADP+ oxidoreductase, EC 1.5.1.3
   H(+) + NADPH + folate <-> dihydrofolate(2-) + NADP(+)  (intracellular)
   Genes: LMOf2365_1903

6. 7,8-dihydropteroate:L-glutamate ligase (ADP-forming), EC 6.3.2.12, 6.3.2.17
   H(+) + dihydrofolate(2-) + ADP + phosphate <-> ATP + L-glutamate + 7,8-dihydropteroate  (intracellular)
   Genes: LMOf2365_1572

7. 2-amino-4-hydroxy-6-hydroxymethyl-7,8-dihydropteridine-diphosphate:4-aminobenzoate 2-amino-4-hydroxydihydropteridine-6-methenyltransferase, EC 2.5.1.15
   2-Amino-4-hydroxy-6-hydroxymethyl-7,8-dihydropteridine diphosphate + 4-aminobenzoate <-> diphosphate(3-) + 7,8-dihydropteroate  (intracellular)
   Genes: LMOf2365_0236

8. 2-amino-4-hydroxy-6-hydroxymethyl-7,8-dihydropteridine:4-aminobenzoate 2-amino-4-hydroxydihydropteridine-6-methenyltransferase, EC 2.5.1.15
   H2O + 7,8-dihydropteroate <-> 4-aminobenzoate + 2-amino-6-(hydroxymethyl)-7,8-dihydropteridin-4-ol  (intracellular)
   Genes: LMOf2365_0236

9. ATP:2-amino-4-hydroxy-6-hydroxymethyl-7,8-dihydropteridine 6'-pyrophosphotransferase, EC 2.7.6.3
   H(+) + 2-Amino-4-hydroxy-6-hydroxymethyl-7,8-dihydropteridine diphosphate + AMP <-> ATP + 2-amino-6-(hydroxymethyl)-7,8-dihydropteridin-4-ol  (intracellular)
   Genes: LMOf2365_0238

10. 2-amino-4-hydroxy-6-(D-erythro-1,2,3-trihydroxypropyl)-7,8-dihydropteridine glycolaldehyde-lyase, EC 4.1.2.25
   7,8-dihydroneopterin <-> glycolaldehyde + 2-amino-6-(hydroxymethyl)-7,8-dihydropteridin-4-ol  (intracellular)
   Genes: LMOf2365_0237

11. 4-amino-4-deoxychorismate pyruvate-lyase, EC 4.1.3.38
   H(+) + pyruvate + 4-aminobenzoate <-> 4-amino-4-deoxychorismate(1-)  (intracellular)
   Genes: LMOf2365_2737

12. chorismate:L-glutamine aminotransferase, EC 2.6.1.85
   chorismate(2-) + L-glutamine zwitterion <-> 4-amino-4-deoxychorismate(1-) + L-glutamate  (intracellular)
   Genes: LMOf2365_2737

13. Tetrahydrofolyl-[Glu](n):L-glutamate gamma-ligase (ADP-forming), EC 6.3.2.17
   Tetrahydrofolyl-[Glu](n) + ATP + L-glutamate <-> Tetrahydrofolyl-[Glu](n) + ADP + phosphate  (intracellular)
   Genes: LMOf2365_1572

14. Tetrahydrofolate:L-glutamate gamma-ligase (ADP-forming), EC 6.3.2.17
   ATP + (6S)-5,6,7,8-tetrahydrofolate + L-glutamate <-> a tetrahydrofolate-glutamate + ADP + phosphate  (intracellular)
   Genes: LMOf2365_1572

15. GTP 8,9-lyase (cyclic pyranopterin monophosphate-forming), EC 4.1.99.18
   H2O + GTP <-> diphosphate(3-) + cyclic pyranopterin monophosphate hydrate  (intracellular)
   Genes: LMOf2365_1067 or LMOf2365_1068

16. R09395
   cyclic pyranopterin monophosphate hydrate + 2 a sulfur acceptor <-> Molybdopterin  (intracellular)
   Genes: LMOf2365_1065 or LMOf2365_1066

17. 5,6,7,8-tetrahydrofolate:NADP+ oxidoreductase, EC 1.5.1.3
   2 H(+) + 2 NADPH + folate <-> 2 NADP(+) + (6S)-5,6,7,8-tetrahydrofolate  (intracellular)
   Genes: LMOf2365_1903

18. 2-Amino-4-hydroxy-6-(erythro-1,2,3-trihydroxypropyl) dihydropteridine triphosphate hydrolase, EC 3.5.4.16
   H(+) + H2O + 7,8-dihydroneopterin 3'-triphosphate(4-) <-> 2,5-Diamino-6-(5'-triphosphoryl-3',4'-trihydroxy-2'-oxopentyl)- amino-4-oxopyrimidine  (intracellular)
   Genes: LMOf2365_1962

19. 2,5-Diaminopyrimidine nucleoside triphosphate mutase, EC 3.5.4.16
   H(+) + triaminopyrimidine triphosphate <-> 2,5-Diamino-6-(5'-triphosphoryl-3',4'-trihydroxy-2'-oxopentyl)- amino-4-oxopyrimidine  (intracellular)
   Genes: LMOf2365_1962

20. GTP 8,9-hydrolase, EC 3.5.4.16
   H(+) + H2O + GTP <-> Formamidopyrimidine nucleoside triphosphate  (intracellular)
   Genes: LMOf2365_1962

21. formamidopyrimidine nucleoside triphosphate amidohydrolase, EC 3.5.4.16
   H2O + Formamidopyrimidine nucleoside triphosphate <-> 2 H(+) + formate + triaminopyrimidine triphosphate  (intracellular)
   Genes: LMOf2365_1962

Genes: LMOf2365_1903, LMOf2365_2737, LMOf2365_1572, LMOf2365_0236, LMOf2365_0238, LMOf2365_0237, LMOf2365_1962, LMOf2365_1067, LMOf2365_1068, LMOf2365_1065, LMOf2365_1066